Nucleotide salvage pathway in Escherichia coli 5412
Subsystem of AGORA2 Escherichia coli 5412, a genome-scale metabolic model of Escherichia coli 5412, version 2.01. It holds 4 reactions and 6 genes.

- Adenine + 5-Phospho-alpha-D-ribose 1-diphosphate -> AMP + Diphosphate in the cytosol. Adenine Phosphoribosyltransferase (EC 2.4.2.7, 2.4.2.8), encoded by WP_001301904.1 or EC5412_RS22375.
- Guanine + 5-Phospho-alpha-D-ribose 1-diphosphate -> GMP + Diphosphate in the cytosol. Guanine Phosphoribosyltransferase (EC 2.4.2.22, 2.4.2.7, 2.4.2.8), encoded by EC5412_RS24160 or EC5412_RS23490.
- Hypoxanthine + 5-Phospho-alpha-D-ribose 1-diphosphate -> IMP + Diphosphate in the cytosol. Hypoxanthine Phosphoribosyltransferase (Hypoxanthine) (EC 2.4.2.8), encoded by EC5412_RS24160.
- 5-Phospho-alpha-D-ribose 1-diphosphate + uracil -> Diphosphate + UMP in the cytosol. uracil phosphoribosyltransferase (EC 2.4.2.9), encoded by unknown gene and (WP_001295473.1 or EC5412_RS09860).